Methane metabolism in an organism or community that the file does not name
Subsystem of 1496.6004.PATRIC.KEGGprot.bhi (csbl/cdifficile_diet_interactions), a genome-scale metabolic model of an organism or community that the file does not name. It holds 15 reactions and 29 genes.
The model file names no subsystems; reactions are grouped by the subsystem or pathway that their identifiers have in BiGG, VMH, KEGG or MetaCyc, so a group may be only a fragment of its pathway.
Identifiers like ast:Asulf_00165 are KEGG genes, often of other species, which seem to stand in for this genome's matching genes.

- D-arabino-6-Phospho-hex-3-ulose <=> D-fructose-6-phosphate in the cytosol. D-Arabino-Hex-3-Ulose-6-Phosphate Isomerase (EC 5.3.1.27), encoded by ast:Asulf_00165 or mfv:Mfer_1158.
- D-fructose-6-phosphate + ATP <=> D-fructose-1,6-bisphosphate + ADP + H+ in the cytosol. Phosphofructokinase (EC 2.7.1.11), encoded by cdf:CD630_33950 or pdc:CDIF630_03359 or cdf:CD630_31100.
- H2O + D-fructose-1,6-bisphosphate <=> Phosphate + D-fructose-6-phosphate in the cytosol. Fructose-1,6-Bisphosphatase, Putative / D-Fructose-1,6-Bisphosphate 1-Phosphohydrolase, Putative / Fbpase, Putative (EC 3.1.3.11), encoded by cdf:CD630_11910.
- Glyceraldehyde3-phosphate + Glycerone-phosphate <=> D-fructose-1,6-bisphosphate in the cytosol. Fructose-Bisphosphate Aldolase, Putative (EC 4.1.2.13), encoded by cdc:CD196_2932 or cdc:CD196_0388.
- Formylmethanofuran + H2O <=> Methanofuran + Formate in the cytosol. rxn07849 (EC 1.2.99.5), encoded by dfl:DFE_1350 or pdc:CDIF630_00293 or afg:AFULGI_00004370.
- NADP + Formate => NADPH + CO2 in the cytosol. Formate dehydrogenase (NADP+) (EC 1.17.1.10, 1.2.1.43), encoded by psel:GM415_12865 or chy:CHY_0733.
- CO2 + 3 H+ + Reducedferredoxin <=> CO + H2O + Oxidizedferredoxin in the cytosol. carbon-monoxide,water:ferredoxin oxidoreductase (EC 1.2.7.4), encoded by dhy:DESAM_22496 or cdf:CD630_01740 or cdf:CD630_01750 or cdf:CD630_07160 or tfr:BR63_06570.
- 5-Methyl-H4MPT + CoA + CO => Acetyl-CoA + H+ + H4MPT in the cytosol. Carbon Monoxide Dehydrogenase/Acetyl-Coa Synthase (Codh/Acs) (EC 1.2.7.4, 1.2.99.2, 2.1.1.-), encoded by cdf:CD630_07250 or cdf:CD630_07260.
- H4MPT + L-Serine <=> 5,10-Methylenetetrahydromethanopterin + H2O + Glycine in the cytosol. 5,10-methylenetetrahydromethanopterin:glycine hydroxymethyltransferase (EC 2.1.2.-, 2.1.2.1), encoded by cdf:CD630_27260 or cdf:CD630_28340.
- CoM-S-S-CoB + Dihydromethanophenazine <=> HTP + Methanophenazine + CoM in the cytosol. Coenzyme B:coenzyme M:methanophenazine oxidoreductase (EC 1.8.98.1), encoded by mhaz:BHR79_08975.
- (CH3)2NH + CoM <=> Methyl CoM + Methanamine in the cytosol. dimethylamine:5-hydroxybenzimidazolylcobamide Co-methyltransferase (EC 2.1.1.249), encoded by psor:RSJ16_09065.
- Methanamine + L-Glutamate <=> N-Methyl-L-glutamate + NH3 in the cytosol. Methylamine:L-glutamate N-methyltransferase (EC 2.1.1.21), encoded by pdc:CDIF630_00947.
- 7,8-didemethyl-8-hydroxy-5-deazariboflavin + lactyl-(2)-diphospho-(5')-guanosine => 10-[(2S,3S,4R)-5-{[(1S)-1-carboxylatoethyl phosphonato]oxy}-2,3,4-trihydroxypentyl]-8-hydroxy- 2,4-dioxo-2H,3H,4H,10H-pyrimido[4,5-b]quinolin-3-ide + H+ + GMP in the cytosol. (2S)-Lactyl-2-Diphospho-5'-Guanosine:7,8-Didemethyl-8-Hydroxy-5-Deazariboflavin Lactylphosphotransferase (EC 2.7.8.28), encoded by mfv:Mfer_0319.
- 10-[(2S,3S,4R)-5-{[(1S)-1-carboxylatoethyl phosphonato]oxy}-2,3,4-trihydroxypentyl]-8-hydroxy- 2,4-dioxo-2H,3H,4H,10H-pyrimido[4,5-b]quinolin-3-ide + L-Glutamate + GTP => Coenzyme F420-1 + Phosphate + GDP + H+ in the cytosol. L-glutamate:coenzyme F420-0 ligase (GDP-forming) (EC 6.3.2.31), encoded by kbs:EPA93_18905 or mst:Msp_1402 or rxy:Rxyl_0973.
- Coenzyme F420-1 + L-Glutamate + GTP => Coenzyme F420 + Phosphate + GDP + H+ in the cytosol. L-glutamate:coenzyme F420-1 ligase (GDP-forming) (EC 6.3.2.34), encoded by kbs:EPA93_18905 or mst:Msp_1402 or rxy:Rxyl_0973.

Genes: cdf:CD630_33950, pdc:CDIF630_03359, cdf:CD630_31100, psel:GM415_12865, chy:CHY_0733, cdf:CD630_11910, ast:Asulf_00165, mfv:Mfer_1158, dfl:DFE_1350, pdc:CDIF630_00293, afg:AFULGI_00004370, dhy:DESAM_22496, cdf:CD630_01740, cdf:CD630_01750, cdf:CD630_07160, tfr:BR63_06570, cdf:CD630_27260, cdf:CD630_28340, cdc:CD196_2932, cdc:CD196_0388, pdc:CDIF630_00947, psor:RSJ16_09065, kbs:EPA93_18905, mst:Msp_1402, rxy:Rxyl_0973, mhaz:BHR79_08975, mfv:Mfer_0319, cdf:CD630_07250, cdf:CD630_07260